OptFlux repository model iAF692: Vitamin B12 metabolism
Organism: an organism that the file does not name
1 reaction.
The model file names no subsystems; reactions are grouped by the subsystem or pathway that their identifiers have in BiGG, VMH, KEGG or MetaCyc, so a group may be only a fragment of its pathway.

reaction | equation | compartment | EC | gene rule | PMID
threonine-phosphate decarboxylase | H+ + L-Threonine O-3-phosphate → D-1-Aminopropan-2-ol O-phosphate + CO2 | cytosol | - | - | -